Beta oxidation of phytanic acid (peroxisomal) in Homo sapiens
Subsystem of ecModel_batch (SysBioChalmers/EnzymeConstrained_humanModels), a genome-scale metabolic model of Homo sapiens. It holds 56 reactions and 24 genes.

1. (No1) (HMR_3480No1)
   AMP [cytosol] + phytanoyl-CoA [cytosol] + PPi [cytosol] + 0.00023148 prot_O14975 [extracellular] → ATP [cytosol] + CoA [cytosol] + phytanic acid [cytosol]
   Genes: SLC27A2

2. (reversible) (No1) (HMR_3480_REVNo1)
   ATP [cytosol] + CoA [cytosol] + phytanic acid [cytosol] + 0.0095785 prot_O14975 [extracellular] → AMP [cytosol] + phytanoyl-CoA [cytosol] + PPi [cytosol]
   Genes: SLC27A2

3. (No1) (HMR_3482No1)
   AMP [peroxisome] + phytanoyl-CoA [peroxisome] + PPi [peroxisome] + 0.00023148 prot_O14975 [extracellular] → ATP [peroxisome] + CoA [peroxisome] + phytanic acid [peroxisome]
   Genes: SLC27A2

4. (reversible) (No1) (HMR_3482_REVNo1)
   ATP [peroxisome] + CoA [peroxisome] + phytanic acid [peroxisome] + 0.0095785 prot_O14975 [extracellular] → AMP [peroxisome] + phytanoyl-CoA [peroxisome] + PPi [peroxisome]
   Genes: SLC27A2

5. (No1) (HMR_3484No1)
   AKG [peroxisome] + O2 [peroxisome] + phytanoyl-CoA [peroxisome] + 9.8666 prot_O14832 [extracellular] → 2-hydroxyphytanoyl-CoA [peroxisome] + CO2 [peroxisome] + succinate [peroxisome]
   Genes: PHYH

6. (arm) (arm_HMR_3486)
   2-hydroxyphytanoyl-CoA → pmet_HMR_3486  (peroxisome)
   Genes: HACL1 or KRTAP11-1

7. (No1) (HMR_3486No1)
   pmet_HMR_3486 [peroxisome] + 2.0576e-06 prot_Q9UJ83 [extracellular] → 2(S)-pristanal [peroxisome] + formyl-CoA [peroxisome]
   Genes: HACL1

8. (No1) (HMR_3488No1)
   2(S)-pristanal [peroxisome] + H2O [peroxisome] + NAD+ [peroxisome] + 9.8666 prot_O14832 [extracellular] → (2R,6S,10S)-pristanate [peroxisome] + 2 H+ [peroxisome] + NADH [peroxisome]
   Genes: PHYH

9. (arm) (arm_HMR_3489)
   (2R,6S,10S)-pristanate + ATP + CoA → pmet_HMR_3489  (peroxisome)
   Genes: ACSL4 or ACSBG1 or ACOT2 or ACSL3 or ACSBG2 or SLC27A2 or ACSL1 or ACSL6 or ACOT4 or ACSL5 or MEIKIN

10. (No1) (HMR_3489No1)
   0.0095785 prot_O60488 [extracellular] + pmet_HMR_3489 [peroxisome] → (2S)-pristanoyl-CoA [peroxisome] + AMP [peroxisome] + PPi [peroxisome]
   Genes: ACSL4

11. (arm) (arm_HMR_3498)
   (2S)-pristanoyl-CoA + O2 → pmet_HMR_3498  (peroxisome)
   Genes: ACOX3 or ACOX1

12. (No1) (HMR_3498No1)
   12.8601 prot_O15254 [extracellular] + pmet_HMR_3498 [peroxisome] → H2O2 [peroxisome] + trans-2,3-dehydropristanoyl-CoA [peroxisome]
   Genes: ACOX3

13. (No1) (HMR_3501No1)
   H2O [peroxisome] + trans-2,3-dehydropristanoyl-CoA [peroxisome] + 1.5288e-07 prot_P40939 [extracellular] + 1.5288e-07 prot_Q08426 [extracellular] + 1.5288e-07 prot_O75521 [extracellular] + 1.5288e-07 prot_P42126 [extracellular] → 3-hydroxypristanoyl-CoA [peroxisome]
   Genes: HADHA and EHHADH and ECI1 and ECI2

14. (No1) (HMR_3503No1)
   3-hydroxypristanoyl-CoA [peroxisome] + NAD+ [peroxisome] + 1.5288e-07 prot_Q08426 [extracellular] + 1.5288e-07 prot_P09110 [extracellular] + 1.5288e-07 prot_P51659 [extracellular] → 3-ketopristanoyl-CoA [peroxisome] + H+ [peroxisome] + NADH [peroxisome]
   Genes: ACAA1 and EHHADH and HSD17B4

15. (No1) (HMR_3505No1)
   3-ketopristanoyl-CoA [peroxisome] + CoA [peroxisome] + 1.8769e-05 prot_P09110 [extracellular] + 1.8769e-05 prot_Q9ULV0 [extracellular] → 4,8,12-trimethyltridecanoyl-CoA [peroxisome] + propanoyl-CoA [peroxisome]
   Genes: ACAA1 and MYO5B

16. (arm) (arm_HMR_3506)
   4,8,12-trimethyltridecanoyl-CoA + O2 → pmet_HMR_3506  (peroxisome)
   Genes: ACOX3 or ACOX1

17. (No1) (HMR_3506No1)
   12.8601 prot_O15254 [extracellular] + pmet_HMR_3506 [peroxisome] → (4R,8R,12R)-trimethyl-(2E)-tridecenoyl-CoA [peroxisome] + H2O2 [peroxisome]
   Genes: ACOX3

18. (No1) (HMR_3508No1)
   (4R,8R,12R)-trimethyl-(2E)-tridecenoyl-CoA [peroxisome] + H2O [peroxisome] + 1.5288e-07 prot_P40939 [extracellular] + 1.5288e-07 prot_Q08426 [extracellular] + 1.5288e-07 prot_O75521 [extracellular] + 1.5288e-07 prot_P42126 [extracellular] → 3(R)-hydroxy-(4R,8R,12R)-trimethyl-tridecanoyl-CoA [peroxisome]
   Genes: HADHA and EHHADH and ECI1 and ECI2

19. (No1) (HMR_3509No1)
   3(R)-hydroxy-(4R,8R,12R)-trimethyl-tridecanoyl-CoA [peroxisome] + NAD+ [peroxisome] + 1.5288e-07 prot_Q08426 [extracellular] + 1.5288e-07 prot_P09110 [extracellular] + 1.5288e-07 prot_P51659 [extracellular] → 3-oxo-(4R,8R,12R)-trimethyl-tridecanoyl-CoA [peroxisome] + H+ [peroxisome] + NADH [peroxisome]
   Genes: ACAA1 and EHHADH and HSD17B4

20. (No1) (HMR_3510No1)
   3-oxo-(4R,8R,12R)-trimethyl-tridecanoyl-CoA [peroxisome] + CoA [peroxisome] + 1.8769e-05 prot_P09110 [extracellular] + 1.8769e-05 prot_Q9ULV0 [extracellular] → (2R,6R,10R)-trimethyl-hendecanoyl-CoA [peroxisome] + acetyl-CoA [peroxisome]
   Genes: ACAA1 and MYO5B

21. (No1) (HMR_3511No1)
   (2R,6R,10R)-trimethyl-hendecanoyl-CoA [peroxisome] + 4.5612e-06 prot_Q9UHK6 [extracellular] → (2S,6R,10R)-trimethyl-hendecanoyl-CoA [peroxisome]
   Genes: AMACR

22. (arm) (arm_HMR_3512)
   (2S,6R,10R)-trimethyl-hendecanoyl-CoA + O2 → pmet_HMR_3512  (peroxisome)
   Genes: ACOX3 or ACOX1

23. (No1) (HMR_3512No1)
   12.8601 prot_O15254 [extracellular] + pmet_HMR_3512 [peroxisome] → (2S,6R,10R)-trimethyl-(2E)-hendecenoyl-CoA [peroxisome] + H2O2 [peroxisome]
   Genes: ACOX3

24. (No1) (HMR_3513No1)
   (2S,6R,10R)-trimethyl-(2E)-hendecenoyl-CoA [peroxisome] + H2O [peroxisome] + 1.5288e-07 prot_P40939 [extracellular] + 1.5288e-07 prot_Q08426 [extracellular] + 1.5288e-07 prot_O75521 [extracellular] + 1.5288e-07 prot_P42126 [extracellular] → 3(R)-hydroxy-(2S,6R,10)-trimethyl-hendecanoyl-CoA [peroxisome]
   Genes: HADHA and EHHADH and ECI1 and ECI2

25. (No1) (HMR_3514No1)
   3(R)-hydroxy-(2S,6R,10)-trimethyl-hendecanoyl-CoA [peroxisome] + NAD+ [peroxisome] + 1.5288e-07 prot_Q08426 [extracellular] + 1.5288e-07 prot_P09110 [extracellular] + 1.5288e-07 prot_P51659 [extracellular] → 3-oxo-(2S,6R,10R)-trimethyl-hendecanoyl-CoA [peroxisome] + H+ [peroxisome] + NADH [peroxisome]
   Genes: ACAA1 and EHHADH and HSD17B4

26. (No1) (HMR_3515No1)
   3-oxo-(2S,6R,10R)-trimethyl-hendecanoyl-CoA [peroxisome] + CoA [peroxisome] + 1.8769e-05 prot_P09110 [extracellular] + 1.8769e-05 prot_Q9ULV0 [extracellular] → 4(R),8-dimethyl-nonanoyl-CoA [peroxisome] + propanoyl-CoA [peroxisome]
   Genes: ACAA1 and MYO5B

27. (No2) (HMR_3512No2)
   12.8601 prot_Q15067 [extracellular] + pmet_HMR_3512 [peroxisome] → (2S,6R,10R)-trimethyl-(2E)-hendecenoyl-CoA [peroxisome] + H2O2 [peroxisome]
   Genes: ACOX1

28. (No2) (HMR_3506No2)
   12.8601 prot_Q15067 [extracellular] + pmet_HMR_3506 [peroxisome] → (4R,8R,12R)-trimethyl-(2E)-tridecenoyl-CoA [peroxisome] + H2O2 [peroxisome]
   Genes: ACOX1

29. (No2) (HMR_3498No2)
   12.8601 prot_Q15067 [extracellular] + pmet_HMR_3498 [peroxisome] → H2O2 [peroxisome] + trans-2,3-dehydropristanoyl-CoA [peroxisome]
   Genes: ACOX1

30. (reversible) (arm) (arm_HMR_3489_REV)
   (2S)-pristanoyl-CoA + AMP + PPi → pmet_HMR_3489_REV  (peroxisome)
   Genes: ACSL4 or ACSBG1 or ACOT2 or ACSL3 or ACSBG2 or SLC27A2 or ACSL1 or ACSL6 or ACOT4 or ACSL5 or MEIKIN

31. (reversible) (No1) (HMR_3489_REVNo1)
   0.00023148 prot_O60488 [extracellular] + pmet_HMR_3489_REV [peroxisome] → (2R,6S,10S)-pristanate [peroxisome] + ATP [peroxisome] + CoA [peroxisome]
   Genes: ACSL4

32. (reversible) (No2) (HMR_3489_REVNo2)
   0.00023148 prot_Q96GR2 [extracellular] + pmet_HMR_3489_REV [peroxisome] → (2R,6S,10S)-pristanate [peroxisome] + ATP [peroxisome] + CoA [peroxisome]
   Genes: ACSBG1

33. (reversible) (No3) (HMR_3489_REVNo3)
   8.4175e-07 prot_P49753 [extracellular] + pmet_HMR_3489_REV [peroxisome] → (2R,6S,10S)-pristanate [peroxisome] + ATP [peroxisome] + CoA [peroxisome]
   Genes: ACOT2

34. (reversible) (No4) (HMR_3489_REVNo4)
   0.00023148 prot_O95573 [extracellular] + pmet_HMR_3489_REV [peroxisome] → (2R,6S,10S)-pristanate [peroxisome] + ATP [peroxisome] + CoA [peroxisome]
   Genes: ACSL3

35. (reversible) (No5) (HMR_3489_REVNo5)
   0.00023148 prot_Q5FVE4 [extracellular] + pmet_HMR_3489_REV [peroxisome] → (2R,6S,10S)-pristanate [peroxisome] + ATP [peroxisome] + CoA [peroxisome]
   Genes: ACSBG2

36. (reversible) (No6) (HMR_3489_REVNo6)
   0.00023148 prot_O14975 [extracellular] + pmet_HMR_3489_REV [peroxisome] → (2R,6S,10S)-pristanate [peroxisome] + ATP [peroxisome] + CoA [peroxisome]
   Genes: SLC27A2

37. (reversible) (No7) (HMR_3489_REVNo7)
   0.00023148 prot_P33121 [extracellular] + pmet_HMR_3489_REV [peroxisome] → (2R,6S,10S)-pristanate [peroxisome] + ATP [peroxisome] + CoA [peroxisome]
   Genes: ACSL1

38. (reversible) (No8) (HMR_3489_REVNo8)
   0.00023148 prot_Q9UKU0 [extracellular] + pmet_HMR_3489_REV [peroxisome] → (2R,6S,10S)-pristanate [peroxisome] + ATP [peroxisome] + CoA [peroxisome]
   Genes: ACSL6

39. (reversible) (No9) (HMR_3489_REVNo9)
   8.4175e-07 prot_Q8N9L9 [extracellular] + pmet_HMR_3489_REV [peroxisome] → (2R,6S,10S)-pristanate [peroxisome] + ATP [peroxisome] + CoA [peroxisome]
   Genes: ACOT4

40. (reversible) (No10) (HMR_3489_REVNo10)
   0.00023148 prot_Q9ULC5 [extracellular] + pmet_HMR_3489_REV [peroxisome] → (2R,6S,10S)-pristanate [peroxisome] + ATP [peroxisome] + CoA [peroxisome]
   Genes: ACSL5

41. (reversible) (No11) (HMR_3489_REVNo11)
   8.4175e-07 prot_A0A087WXM9 [extracellular] + pmet_HMR_3489_REV [peroxisome] → (2R,6S,10S)-pristanate [peroxisome] + ATP [peroxisome] + CoA [peroxisome]
   Genes: MEIKIN

42. (reversible) (No1) (HMR_3491_REVNo1)
   (2S)-pristanoyl-CoA [peroxisome] + 4.5612e-06 prot_Q9UHK6 [extracellular] → (2R)-pristanoyl-CoA [peroxisome]
   Genes: AMACR

43. (No1) (HMR_3491No1)
   (2R)-pristanoyl-CoA [peroxisome] + 4.5612e-06 prot_Q9UHK6 [extracellular] → (2S)-pristanoyl-CoA [peroxisome]
   Genes: AMACR

44. (No1) (HMR_3493No1)
   (2R)-pristanoyl-CoA [peroxisome] + AMP [peroxisome] + PPi [peroxisome] + 0.00023148 prot_O14975 [extracellular] → ATP [peroxisome] + CoA [peroxisome] + pristanic acid [peroxisome]
   Genes: SLC27A2

45. (reversible) (No1) (HMR_3493_REVNo1)
   ATP [peroxisome] + CoA [peroxisome] + pristanic acid [peroxisome] + 0.0095785 prot_O14975 [extracellular] → (2R)-pristanoyl-CoA [peroxisome] + AMP [peroxisome] + PPi [peroxisome]
   Genes: SLC27A2

46. (No2) (HMR_3489No2)
   0.0095785 prot_Q96GR2 [extracellular] + pmet_HMR_3489 [peroxisome] → (2S)-pristanoyl-CoA [peroxisome] + AMP [peroxisome] + PPi [peroxisome]
   Genes: ACSBG1

47. (No3) (HMR_3489No3)
   8.4175e-07 prot_P49753 [extracellular] + pmet_HMR_3489 [peroxisome] → (2S)-pristanoyl-CoA [peroxisome] + AMP [peroxisome] + PPi [peroxisome]
   Genes: ACOT2

48. (No4) (HMR_3489No4)
   0.0095785 prot_O95573 [extracellular] + pmet_HMR_3489 [peroxisome] → (2S)-pristanoyl-CoA [peroxisome] + AMP [peroxisome] + PPi [peroxisome]
   Genes: ACSL3

49. (No5) (HMR_3489No5)
   0.0095785 prot_Q5FVE4 [extracellular] + pmet_HMR_3489 [peroxisome] → (2S)-pristanoyl-CoA [peroxisome] + AMP [peroxisome] + PPi [peroxisome]
   Genes: ACSBG2

50. (No6) (HMR_3489No6)
   0.0095785 prot_O14975 [extracellular] + pmet_HMR_3489 [peroxisome] → (2S)-pristanoyl-CoA [peroxisome] + AMP [peroxisome] + PPi [peroxisome]
   Genes: SLC27A2

51. (No7) (HMR_3489No7)
   0.0095785 prot_P33121 [extracellular] + pmet_HMR_3489 [peroxisome] → (2S)-pristanoyl-CoA [peroxisome] + AMP [peroxisome] + PPi [peroxisome]
   Genes: ACSL1

52. (No8) (HMR_3489No8)
   0.0095785 prot_Q9UKU0 [extracellular] + pmet_HMR_3489 [peroxisome] → (2S)-pristanoyl-CoA [peroxisome] + AMP [peroxisome] + PPi [peroxisome]
   Genes: ACSL6

53. (No9) (HMR_3489No9)
   8.4175e-07 prot_Q8N9L9 [extracellular] + pmet_HMR_3489 [peroxisome] → (2S)-pristanoyl-CoA [peroxisome] + AMP [peroxisome] + PPi [peroxisome]
   Genes: ACOT4

54. (No10) (HMR_3489No10)
   0.0095785 prot_Q9ULC5 [extracellular] + pmet_HMR_3489 [peroxisome] → (2S)-pristanoyl-CoA [peroxisome] + AMP [peroxisome] + PPi [peroxisome]
   Genes: ACSL5

55. (No11) (HMR_3489No11)
   0.0095785 prot_A0A087WXM9 [extracellular] + pmet_HMR_3489 [peroxisome] → (2S)-pristanoyl-CoA [peroxisome] + AMP [peroxisome] + PPi [peroxisome]
   Genes: MEIKIN

56. (No2) (HMR_3486No2)
   pmet_HMR_3486 [peroxisome] + 2.0576e-06 prot_Q8IUC1 [extracellular] → 2(S)-pristanal [peroxisome] + formyl-CoA [peroxisome]
   Genes: KRTAP11-1